Cardiolipin Biosynthesis CL(20:5(5Z,8Z,11Z,14Z,17Z)/18:4(6Z,9Z,12Z,15Z)/22:5(7Z,10Z,13Z,16Z,19Z)/18:4(6Z,9Z,12Z,15Z)) (SMP0708214)

Organism: Rattus norvegicus
Category: Metabolite Pathway / Metabolic

Description
Cardiolipin (CL) is an important component of the inner mitochondrial membrane where it constitutes about 20% of the total lipid composition. It is essential for the optimal function of numerous enzymes that are involved in mitochondrial energy metabolism (Wikipedia). Cardiolipin biosynthesis occurs mainly in the mitochondria, but there also exists an alternative synthesis route for CDP-diacylglycerol that takes place in the endoplasmic reticulum. This second route may supplement this pathway. All membrane-localized enzymes are coloured dark green in the image. First, dihydroxyacetone phosphate (or glycerone phosphate) from glycolysis is used by the cytosolic enzyme glycerol-3-phosphate dehydrogenase [NAD(+)] to synthesize sn-glycerol 3-phosphate. Second, the mitochondrial outer membrane enzyme glycerol-3-phosphate acyltransferase esterifies an acyl-group to the sn-1 position of sn-glycerol 3-phosphate to form 1-acyl-sn-glycerol 3-phosphate (lysophosphatidic acid or LPA). Third, the enzyme 1-acyl-sn-glycerol-3-phosphate acyltransferase converts LPA into phosphatidic acid (PA or 1,2-diacyl-sn-glycerol 3-phosphate) by esterifying an acyl-group to the sn-2 position of the glycerol backbone. PA is then transferred to the inner mitochondrial membrane to continue cardiolipin synthesis. Fourth, magnesium-dependent phosphatidate cytidylyltransferase catalyzes the conversion of PA into CDP-diacylglycerol. Fifth, CDP-diacylglycerol--glycerol-3-phosphate 3-phosphatidyltransferase synthesizes phosphatidylglycerophosphate (PGP). Sixth, phosphatidylglycerophosphatase and protein-tyrosine phosphatase dephosphorylates PGP to form phosphatidylglycerol (PG). Last, cardiolipin synthase catalyzes the synthesis of cardiolipin by transferring a phosphatidyl group from a second CDP-diacylglycerol to PG. It requires a divalent metal cation cofactor.

References
PMID 15057822, PMID 22673903, PMID 15489334, PMID 15632090